MIT1002_union_SEED_model (C-CoMP-STC/GEM-mit1002): alpha-Linolenic acid metabolism
Organism: Alteromonas macleodii
9 reactions and 6 genes.
The model file names no subsystems; reactions are grouped by the subsystem or pathway that their identifiers have in BiGG, VMH, KEGG or MetaCyc, so a group may be only a fragment of its pathway.

1. rxn07680 (rxn07680_c0), EC 1.1.1.211, 1.1.1.35
   NAD + 3-Hydroxy-OPC8-CoA <-> NADH + H+ + 3-Oxo-OPC8-CoA  (cytosol_0)
   Genes: MIT1002_01862

2. rxn07689 (rxn07689_c0), EC 2.3.1.16
   Acetyl-CoA + (+)-7-Isojasmonic acid CoA -> CoA + 3-Oxo-OPC4-CoA  (cytosol_0)
   Genes: MIT1002_00574 or MIT1002_01751 or MIT1002_01286

3. rxn07688 (rxn07688_c0), EC 1.1.1.211, 1.1.1.35
   NAD + 3-Hydroxy-OPC4-CoA <-> NADH + H+ + 3-Oxo-OPC4-CoA  (cytosol_0)
   Genes: MIT1002_01862

4. rxn07681 (rxn07681_c0), EC 2.3.1.16
   Acetyl-CoA + OPC6-CoA -> CoA + 3-Oxo-OPC8-CoA  (cytosol_0)
   Genes: MIT1002_00574 or MIT1002_01286 or MIT1002_01751

5. rxn07687 (rxn07687_c0), EC 4.2.1.17, 4.2.1.74
   3-Hydroxy-OPC4-CoA <-> H2O + trans-2-Enoyl-OPC4-CoA  (cytosol_0)
   Genes: MIT1002_01759 or MIT1002_02905

6. rxn07684 (rxn07684_c0), EC 1.1.1.211, 1.1.1.35
   NAD + 3-Hydroxy-OPC6-CoA <-> NADH + H+ + 3-Oxo-OPC6-CoA  (cytosol_0)
   Genes: MIT1002_01862

7. rxn07685 (rxn07685_c0), EC 2.3.1.16
   Acetyl-CoA + OPC4-CoA -> CoA + 3-Oxo-OPC6-CoA  (cytosol_0)
   Genes: MIT1002_01751 or MIT1002_01286 or MIT1002_00574

8. rxn07679 (rxn07679_c0), EC 4.2.1.17, 4.2.1.74
   3-Hydroxy-OPC8-CoA <-> H2O + trans-2-Enoyl-OPC8-CoA  (cytosol_0)
   Genes: MIT1002_01759 or MIT1002_02905

9. rxn07683 (rxn07683_c0), EC 4.2.1.17, 4.2.1.74
   3-Hydroxy-OPC6-CoA <-> H2O + trans-2-Enoyl-OPC6-CoA  (cytosol_0)
   Genes: MIT1002_01759 or MIT1002_02905

Genes: MIT1002_01862, MIT1002_00574, MIT1002_01751, MIT1002_01286, MIT1002_01759, MIT1002_02905